# Biosynthesis of siderophore group nonribosomal peptides - Burkholderia thailandensis MSMB121
KEGG pathway btd01053
Organism: Burkholderia thailandensis MSMB121 (Prokaryotes > Bacteria > Betaproteobacteria > Burkholderia)
Derived from the reference map by orthology, which does not show that the pathway is active here.
Class: Metabolism > Metabolism of terpenoids and polyketides

Genes
  BTI_4540: salicylate synthase [K04783; EC 6.3.2.-]
  BTI_4535: amino acid adenylation domain protein [K04784]
  BTI_4538: thiazolinyl imide reductase family protein [K04785]
  BTI_4537: methyltransferase domain protein [K04786]
